A KEGG organism pathway
Organism: Chlamydia trachomatis D/UW-3/CX (Prokaryotes > Bacteria > Chlamydiota > Chlamydia)
Genes are placed on KEGG's reference pathway by orthology. The organism may not use every step.

Reaction sequence 1 (genes listed for only part of it):
Step 1: D-Ribulose 5-phosphate <=> D-Arabinose 5-phosphate. D-Arabinose 5-phosphate <=> D-Ribulose 5-phosphate (R01530, EC 5.3.1.13). Catalysed by arabinose-5-phosphate isomerase: yrbH (CT_399).
Step 2: D-Arabinose 5-phosphate => 3-Deoxy-D-manno-octulosonate 8-phosphate. 3-Deoxy-D-manno-octulosonate 8-phosphate + Orthophosphate <=> Phosphoenolpyruvate + D-Arabinose 5-phosphate + H2O (R03254, EC 2.5.1.55). Catalysed by 2-dehydro-3-deoxyphosphooctonate aldolase (KDO 8-P synthase): kdsA (CT_655).
Step 3: 3-Deoxy-D-manno-octulosonate 8-phosphate => 3-Deoxy-D-manno-octulosonate. Reaction R03350. No gene is listed for this step.
Step 4: 3-Deoxy-D-manno-octulosonate => CMP-3-deoxy-D-manno-octulosonate. CTP + 3-Deoxy-D-manno-octulosonate <=> Diphosphate + CMP-3-deoxy-D-manno-octulosonate (R03351, EC 2.7.7.38). Catalysed by 3-deoxy-manno-octulosonate cytidylyltransferase (CMP-KDO synthetase): kdsB (CT_182).

Further reactions:
N-Acetyl-alpha-D-glucosamine 1-phosphate => UDP-N-acetyl-alpha-D-glucosamine. UTP + N-Acetyl-alpha-D-glucosamine 1-phosphate <=> Diphosphate + UDP-N-acetyl-alpha-D-glucosamine (R00416, EC 2.7.7.23). Catalysed by UDP-N-acetylglucosamine/UDP-N-acetylgalactosamine diphosphorylase: CT_715.

Name of this pathway: O-Antigen nucleotide sugar biosynthesis - Chlamydia trachomatis D/UW-3/CX
KEGG pathway ctr00541
Class: Metabolism > Glycan biosynthesis and metabolism
